One subsystem of Pseudomonas_putida_KT2440_SEED_model (yw595/SEED), a genome-scale metabolic model of Pseudomonas putida KT2440: 15 reactions and 13 genes.

reaction | equation | compartment | EC | gene rule | PMID
L-Isoleucine:NAD+ oxidoreductase(deaminating) | H2O + NAD + L-Isoleucine <-> NADH + NH3 + H+ + 3MOP | cytosol | 1.4.1.9 | peg.4556 | -
L-threonine ammonia-lyase | L-Threonine -> NH3 + 2-Oxobutyrate | cytosol | 4.3.1.19 | (peg.3165) or (peg.3414) or (peg.4373) or (peg.5080) | -
(S)-2-Aceto-2-hydroxybutanoate pyruvate-lyase (carboxylating) | 2-Oxobutyrate + 2-Hydroxyethyl-ThPP <-> TPP + 2-Aceto-2-hydroxybutanoate | cytosol | 2.2.1.6 | peg.4618 and peg.4619 | -
2-Acetolactate pyruvate-lyase (carboxylating) | TPP + ALCTT <-> Pyruvate + 2-Hydroxyethyl-ThPP | cytosol | 2.2.1.6 | peg.4618 and peg.4619 | -
(S)-2-Aceto-2-hydroxybutanoate:NADP+ oxidoreductase (isomerizing) | 2-Aceto-2-hydroxybutanoate <-> (R)-3-Hydroxy-3-methyl-2-oxopentanoate | cytosol | 1.1.1.86 | peg.4617 | -
(R)-2,3-Dihydroxy-3-methylpentanoate:NADP+ oxidoreductase | NADP + 2,3-Dihydroxy-3-methylvalerate <-> NADPH + H+ + (R)-3-Hydroxy-3-methyl-2-oxopentanoate | cytosol | 1.1.1.86 | peg.4617 | -
(R)-2,3-Dihydroxy-3-methylbutanoate:NADP+ oxidoreductase | NADP + 2,3-Dihydroxy-isovalerate <-> NADPH + H+ + 2-Oxo-3-hydroxyisovalerate | cytosol | 1.1.1.86 | peg.4617 | -
2-Acetolactate methylmutase | ALCTT <-> 2-Oxo-3-hydroxyisovalerate | cytosol | 5.4.99.3 | peg.4617 | -
2,3-Dihydroxy-3-methylbutanoate hydro-lyase | 2,3-Dihydroxy-isovalerate -> H2O + 3-Methyl-2-oxobutanoate | cytosol | 4.2.1.9 | peg.5059 | -
3-Carboxy-3-hydroxy-4-methylpentanoate 3-methyl-2-oxobutanoate-lyase | H2O + Acetyl-CoA + 3-Methyl-2-oxobutanoate -> CoA + H+ + 2-Isopropylmalate | cytosol | 4.1.3.12 | peg.1016 | -
2-Isopropylmalate hydro-lyase | 2-Isopropylmalate <-> H2O + 2-Isopropylmaleate | cytosol | 4.2.1.33 | peg.1966 and peg.1967 | -
3-Isopropylmalate hydro-lyase | 3-Isopropylmalate <-> H2O + 2-Isopropylmaleate | cytosol | 4.2.1.33 | peg.1966 and peg.1967 | -
L-Valine:NAD+ oxidoreductase(deaminating) | H2O + NAD + L-Valine <-> NADH + NH3 + H+ + 3-Methyl-2-oxobutanoate | cytosol | 1.4.1.9 | peg.4556 | -
(R)-2,3-Dihydroxy-3-methylpentanoate hydro-lyase | 2,3-Dihydroxy-3-methylvalerate -> H2O + 3MOP | cytosol | 4.2.1.9 | peg.5059 | -
3-Isopropylmalate:NAD+ oxidoreductase | NAD + 3-Isopropylmalate <-> NADH + H+ + 2-isopropyl-3-oxosuccinate | cytosol | 1.1.1.85 | peg.1969 | -

Genes: peg.1966, peg.1967, peg.1016, peg.4617, peg.4556, peg.3165, peg.3414, peg.4373, peg.5080, peg.5059, peg.4618, peg.4619, peg.1969

Subsystem: Branched-Chain Amino Acid Biosynthesis